Path2Models BMID000000140607: Pentose and glucuronate interconversions
Organism: Methanococcus vannielii (strain SB / ATCC 35089 / DSM 1224)
3 reactions and 8 genes.
The model assigns no subsystems; reactions are grouped by the KEGG pathway of their KEGG reaction, so a group may be only a fragment of its pathway. Arrows are two-way because the pipeline did not curate directions.

reaction | equation | compartment | EC | gene rule | PMID
MNXR4653_i: D-Ribulose-5-phosphate 3-epimerase | D-xylulose 5-phosphate(2-) ⇌ D-ribulose 5-phosphate(2-) | intracellular | 5.1.3.1 | rpe [Mevan_0439] or MetaCyc_GI04_444_MONOMER | -
MNXR37123_i: UTP:alpha-D-glucose-1-phosphate uridylyltransferase | H(+) + diphosphate(3-) + UDP-D-glucose(2-) ⇌ H(+) + UTP (3-) + alpha-D-glucose 1-phosphate(2-) | intracellular | 2.7.7.9 | galU [Mevan_0416] or MetaCyc_GI04_421_MONOMER | -
MNXR24865_i: UDP-glucose:NAD+ 6-oxidoreductase | H2O + UDP-D-glucose(2-) + 2 NAD(+) ⇌ 3 H(+) + 2 NADH(2-) + UDP-alpha-D-glucuronate(3-) | intracellular | 1.1.1.22 | MEVAN_RS02120 [Mevan_0413] or MetaCyc_GI04_206_MONOMER or MetaCyc_GI04_1633_MONOMER or MetaCyc_GI04_418_MONOMER | -